2_gapfilling_blastp (AuReMe/MeneVal): pyruvate fermentation to butanol II (engineered)
Organism: an organism or community that the file does not name
3 reactions and 8 genes.

reaction | equation | compartment | EC | gene rule | PMID
Probable acetyl-CoA acetyltransferase | 2 acetyl-CoA <-> CoA + acetoacetyl-CoA | cytosol | - | (c4792) or (c3441) or (c2887) or (c2767) | -
(S)-3-Hydroxybutanoyl-CoA:NAD+ oxidoreductase | (S)-3-hydroxybutanoyl-CoA + NAD+ <-> acetoacetyl-CoA + NADH + H+ | cytosol | - | (c2886) or (c4793) or (c2467) | -
(S)-3-hydroxybutanoyl-CoA dehydrogenase | (S)-3-hydroxybutanoyl-CoA <-> H2O + crotonyl-CoA | cytosol | - | (c2886) or (c5023) | -

Genes: c4792, c3441, c2887, c2767, c2886, c4793, c2467, c5023